Purine catabolism in Prevotella denticola DSM20614
Subsystem of AGORA 1.03 Prevotella denticola DSM20614, a genome-scale metabolic model of Prevotella denticola DSM20614. It holds 9 reactions and 9 genes.

1. 5aizc decarboxylase (5AIZCDC)
   5-amino-1-(5-phospho-D-ribosyl)imidazole-4-carboxylate + proton => 5-amino-1-(5-phospho-D-ribosyl)imidazole + carbon dioxide  (cytosol)
   Genes: (unknown gene and g.207238.CDS.288) or g.207238.CDS.288

2. 5-Nucleotidase (IMP) (NTD11), EC 3.1.3.5, 3.1.3.99
   Water + IMP => Inosine + hydrogenphosphate  (cytosol)
   Genes: g.207238.CDS.334 or g.207238.CDS.2229 or g.207238.CDS.420

3. Purine-Nucleoside Phosphorylase (Inosine) (PUNP5), EC 2.4.2.1, 2.4.2.15
   Inosine + hydrogenphosphate <=> Hypoxanthine + alpha-D-Ribose 1-phosphate  (cytosol)
   Genes: g.207238.CDS.1501 or g.207238.CDS.396

4. Purine-Nucleoside Phosphorylase (Deoxyinosine) (PUNP6), EC 2.4.2.1, 2.4.2.4
   Deoxyinosine + hydrogenphosphate <=> 2-Deoxy-D-ribose 1-phosphate + Hypoxanthine  (cytosol)
   Genes: g.207238.CDS.396 or g.207238.CDS.1501

5. Purine-Nucleoside Phosphorylase (Deoxyadenosine) (PUNP2), EC 2.4.2.1
   2-deoxyadenosine + hydrogenphosphate <=> 2-Deoxy-D-ribose 1-phosphate + Adenine  (cytosol)
   Genes: g.207238.CDS.1501 or g.207238.CDS.396

6. Purine-Nucleoside Phosphorylase (Deoxyguanosine) (PUNP4), EC 2.4.2.1, 2.4.2.4
   Deoxyguanosine + hydrogenphosphate <=> 2-Deoxy-D-ribose 1-phosphate + Guanine  (cytosol)
   Genes: g.207238.CDS.1501 or g.207238.CDS.396

7. Purine-Nucleoside Phosphorylase (Guanosine) (PUNP3), EC 2.4.2.1, 2.4.2.15
   Guanosine + hydrogenphosphate <=> Guanine + alpha-D-Ribose 1-phosphate  (cytosol)
   Genes: g.207238.CDS.396 or g.207238.CDS.1501

8. Ureidoglycine aminohydrolase (URDGLYAH)
   Water + Ureidoglycine <=> Ammonium + (-)-Ureidoglycolate  (cytosol)
   Genes: g.207238.CDS.1671

9. Xanthine phosphoribosyltransferase, reversible (XPPTr)
   Diphosphate + Xanthosine 5-phosphate <=> 5-Phospho-alpha-D-ribose 1-diphosphate + Xanthine  (cytosol)
   Genes: g.207238.CDS.17 or g.207238.CDS.1891